One subsystem of 199.248 (emmamglass/ProbioticsAndWomensHealth), a genome-scale metabolic model of Campylobacter concisus: 6 reactions and 8 genes.
The model file names no subsystems; reactions are grouped by the subsystem or pathway that their identifiers have in BiGG, VMH, KEGG or MetaCyc, so a group may be only a fragment of its pathway.
Gene identifiers with a prefix, such as niw:Nisw_00485, appear to be sequence matches in KEGG and can belong to other species.

reaction | equation | compartment | EC | gene rule | PMID
(R)-S-Lactoylglutathione methylglyoxal-lyase (isomerizing) | (R)-S-Lactoylglutathione <=> GSH + 2-Oxopropanal | cytosol | 4.4.1.5 | niw:Nisw_00485 | -
Glyoxalase Ii | H2O + (R)-S-Lactoylglutathione <=> D-Lactate + GSH + H+ | cytosol | 3.1.2.6 | ccoc:CCON33237_1288 or vpn:A21D_01510 or haxi:HAALTHF_35130n | -
(S)-Malate:(acceptor) oxidoreductase | FAD + L-Malate <=> FADH2 + Oxaloacetate | cytosol | 1.1.5.4 | ccoc:CCON33237_1481 | -
Acylphosphatase | H2O + Acetylphosphate => Phosphate + Acetate + H+ | cytosol | 3.6.1.7 | kpf:IX53_04980 | -
Malate Dehydrogenase (Oxaloacetate Decarboxylating) (Nadp+) | NADP + L-Malate <=> NADPH + CO2 + Pyruvate | cytosol | 1.1.1.40 | ccoc:CCON33237_0343 | -
NTP:pyruvate O2-phosphotransferase | NTP + Pyruvate <=> NDP + Phosphoenolpyruvate + H+ | cytosol | 2.7.1.40 | ccoc:CCON33237_1542 | -

Subsystem: Pyruvate metabolism